PlantCoreMetabolism v2.0.0 (cropsinsilico/tissue-specific-FBA-models): gluconeogenesis
Organism: an organism or community that the file does not name
23 reactions.

1. F16ALDOLASE-RXN:Fructose-bisphosphate aldolase, EC 4.1.2.13
   FRUCTOSE-16-DIPHOSPHATE ⇌ DIHYDROXY-ACETONE-PHOSPHATE + Glyceraldehyde3-phosphate  (plastid)

2. GAPOXNPHOSPHN-RXN:Glyceraldehyde 3-phosphate dehydrogenase (phosphorylating), EC 1.2.1.12
   NAD + Glyceraldehyde3-phosphate + Pi ⇌ 1,3-Bisphospho-D-glycerate + NADH + H+  (plastid)

3. PHOSGLYPHOS-RXN:Phosphoglycerate kinase, EC 2.7.2.3
   0.1 H+ + 0.1 aATP + 3-Phosphoglycerate + 0.9 ATP ⇌ 1,3-Bisphospho-D-glycerate + 0.2 aADP + 0.8 ADP  (plastid)

4. F16ALDOLASE-RXN:Fructose-bisphosphate aldolase, EC 4.1.2.13
   FRUCTOSE-16-DIPHOSPHATE ⇌ Glyceraldehyde3-phosphate + DIHYDROXY-ACETONE-PHOSPHATE  (cytoplasm)

5. GAPOXNPHOSPHN-RXN:Glyceraldehyde 3-phosphate dehydrogenase (phosphorylating), EC 1.2.1.12
   Glyceraldehyde3-phosphate + 0.3 aPi + 0.7 Pi + NAD ⇌ 1.3 H+ + 1,3-Bisphospho-D-glycerate + NADH  (cytoplasm)

6. PHOSGLYPHOS-RXN:Phosphoglycerate kinase, EC 2.7.2.3
   0.65 ATP + 0.35 aATP + 0.15 H+ + 3-Phosphoglycerate ⇌ 1,3-Bisphospho-D-glycerate + 0.5 ADP + 0.5 aADP  (cytoplasm)

7. 3PGAREARR-RXN:Phosphoglycerate mutase, EC 5.4.2.1
   3-Phosphoglycerate ⇌ 2-PG  (plastid)

8. 2PGADEHYDRAT-RXN:Phosphopyruvate hydratase, EC 4.2.1.11
   2-PG ⇌ H2O + PHOSPHO-ENOL-PYRUVATE  (plastid)

9. F16BDEPHOS-RXN:Fructose-bisphosphatase, EC 3.1.3.11
   H2O + 0.3 H+ + FRUCTOSE-16-DIPHOSPHATE → FRUCTOSE-6P + 0.7 Pi + 0.3 aPi  (cytoplasm)

10. PGLUCISOM-RXN:Glucose-6-phosphate isomerase, EC 5.3.1.9
   GLC-6-P ⇌ FRUCTOSE-6P  (cytoplasm)

11. F16BDEPHOS-RXN:Fructose-bisphosphatase, EC 3.1.3.11
   H2O + FRUCTOSE-16-DIPHOSPHATE → Pi + FRUCTOSE-6P  (plastid)

12. PGLUCISOM-RXN:Glucose-6-phosphate isomerase, EC 5.3.1.9
   GLC-6-P ⇌ FRUCTOSE-6P  (plastid)

13. 3PGAREARR-RXN:Phosphoglycerate mutase, EC 5.4.2.1
   3-Phosphoglycerate ⇌ 2-PG  (cytoplasm)

14. 2PGADEHYDRAT-RXN:Phosphopyruvate hydratase, EC 4.2.1.11
   2-PG ⇌ H2O + PHOSPHO-ENOL-PYRUVATE  (cytoplasm)

15. PEPCARBOX-RXN:Phosphoenolpyruvate carboxylase, EC 4.1.1.31
   H2CO3 + 0.3 H+ + PHOSPHO-ENOL-PYRUVATE → 0.3 aPi + OXALACETIC_ACID + 0.7 Pi  (cytoplasm)

16. PEPCARBOXYKIN-RXN:Phosphoenolpyruvate carboxykinase (ATP), EC 4.1.1.49
   0.35 aATP + 0.15 H+ + OXALACETIC_ACID + 0.65 ATP → 0.5 ADP + 0.5 aADP + PHOSPHO-ENOL-PYRUVATE + CARBON-DIOXIDE  (cytoplasm)

17. MALATE-DEH-RXN:Malate dehydrogenase, EC 1.1.1.37
   L-Malate + NAD ⇌ OXALACETIC_ACID + H+ + NADH  (cytoplasm)

18. MALIC-NADP-RXN:Malate dehydrogenase (oxaloacetate decarboxylating) (NADP+), EC 1.1.1.40
   L-Malate + NADP → Pyruvate + CARBON-DIOXIDE + NADPH  (plastid)

19. MALIC-NADP-RXN:Malate dehydrogenase (oxaloacetate decarboxylating) (NADP+), EC 1.1.1.40
   L-Malate + NADP → CARBON-DIOXIDE + NADPH + Pyruvate  (cytoplasm)

20. MALATE-DEH-RXN:Malate dehydrogenase, EC 1.1.1.37
   NAD + L-Malate ⇌ NADH + H+ + OXALACETIC_ACID  (plastid)

21. MALATE-DEH-RXN:Malate dehydrogenase, EC 1.1.1.37
   L-Malate + NAD ⇌ H+ + NADH + OXALACETIC_ACID  (mitochondrion)

22. MALATE-DEH-RXN:Malate dehydrogenase, EC 1.1.1.37
   L-Malate + NAD ⇌ OXALACETIC_ACID + NADH + H+  (peroxisome)

23. MALIC-NAD-RXN:Malate dehydrogenase (oxaloacetate decarboxylating), EC 1.1.1.38
   NAD + L-Malate → CARBON-DIOXIDE + Pyruvate + NADH  (mitochondrion)